AGORA2 Escherichia coli 2845350: Reactions with no subsystem
Organism: Escherichia coli 2845350
41 reactions and 20 genes.

1. ATP synthase (four protons for one ATP), periplasmatic (ATPS4pp)
   ADP [cytosol] + 4 H+ [periplasm] + phosphate [cytosol] -> ATP [cytosol] + H2O [cytosol] + 3 H+ [cytosol]

2. cytochrome oxidase bd (ubiquinol-8: 2 protons), periplasmatic (CYTBDpp)
   2 H+ [cytosol] + 0.5 O2 [cytosol] + Ubiquinol-8 [cytosol] -> H2O [cytosol] + 2 H+ [periplasm] + Ubiquinone-8 [cytosol]

3. formate dehydrogenase (quinone-8: 2 protons), periplasmatic (FDH2pp)
   Formate [cytosol] + 3 H+ [cytosol] + Ubiquinone-8 [cytosol] -> CO2 [cytosol] + 2 H+ [periplasm] + Ubiquinol-8 [cytosol]

4. FMNH2-dependent monooxygenase (FDMO), EC 1.14.14.5
   Reduced FMN + Isethionic acid + O2 -> FMN + glycolaldehyde + H2O + H+ + Sulfite  (cytosol)
   Genes: EC2845350_RS06340 or WP_000056006.1

5. FMNH2-dependent monooxygenase (methanesulfonate) (FDMO2), EC 1.14.14.34, 1.14.14.5, 1.14.14.
   Reduced FMN + methanesulfonate + O2 -> formaldehyde + FMN + H2O + H+ + Sulfite  (cytosol)
   Genes: EC2845350_RS06340 or WP_000056006.1

6. FMNH2-dependent monooxygenase (ethanesulfonate) (FDMO3)
   ethanesulfonate + Reduced FMN + O2 -> Acetaldehyde + FMN + H2O + H+ + Sulfite  (cytosol)
   Genes: WP_000056006.1 or EC2845350_RS06340

7. FMNH2-dependent monooxygenase (butanesulfonate) (FDMO4), EC 1.14.14.5
   butanesulfonate + Reduced FMN + O2 -> Butanal + FMN + H2O + H+ + Sulfite  (cytosol)
   Genes: EC2845350_RS06340 or WP_000056006.1

8. FMN-dependent monooxygenase (hexanesulfonate) (FDMO5)
   Reduced FMN + hexanesulfonate + O2 -> FMN + H2O + H+ + hexanal + Sulfite  (cytosol)
   Genes: WP_000056006.1 or EC2845350_RS06340

9. FMNH2-dependent monooxygenase (sulfoacetate) (FDMO6)
   Reduced FMN + O2 + sulfoacetate -> FMN + glyoxylate + H2O + H+ + Sulfite  (cytosol)
   Genes: WP_000056006.1 or EC2845350_RS06340

10. Fe2 NAD oxidoreductase (FE2DH)
   2 Fe2+ + H+ + NAD+ <-> 2 Fe3+ + NADH  (cytosol)
   Genes: EC2845350_RS05660

11. bio1
   0.0079397 10-Formyltetrahydrofolate + 0.0079397 2-Demethylmenaquinone 8 + 0.0079397 5-Methyltetrahydrofolate + 0.0079397 acyl carrier protein + 0.0018061 Peptidoglycan polymer (n subunits) + 0.0079397 Adenosylcobalamin + 0.26756 L-alanine + 0.0079397 S-Adenosyl-L-methionine + 0.1934 L-arginine + 0.14833 L-asparagine + 0.14833 L-aspartate + 41.2914 ATP + 0.0079397 calcium(2+) + 0.0079397 Chloride + 0.0085871 cardiolipin (tetraoctadecanoyl, n-C18:0) + 0.0085871 cardiolipin (14-methyl-hexadecanoyl, anteiso-C17) + 0.0085871 cardiolipin (15-methyl-hexadecanoyl, iso-C17) + 0.0079397 CoA + 0.0079397 Co2+ + 0.025039 core oligosaccharide lipid A + 0.026124 CTP + 0.0079397 Cu2+ + 0.056954 L-cysteine + 0.013248 dATP + 0.013625 dCTP + 0.013625 dGTP + DNA replication + 0.02504 dTDP-L-rhamnose + 0.013248 dTTP + 0.0079397 FAD + 0.0079397 Fe2+ + 0.0079397 Fe3+ + 0.261 L-glutamine + 0.261 L-glutamate + 0.40933 Glycine + 0.0079397 Reduced glutathione + 0.042403 GTP + 41.257 H+ + 0.081948 L-histidine + 0.27043 L-isoleucine + 0.0079397 potassium + 0.02504 KDO(2)-lipid IV(A) with laurate + 0.34746 L-leucine + 0.3237 L-lysine + 0.1135 L-methionine + 0.0079397 magnesium + 0.0079397 Mn2+ + 0.0079397 Menaquinone 8 + 0.0079397 NAD+ + 0.0079397 NADP+ + 0.0085871 phosphatidylethanolamine (dioctadecanoyl, n-C18:0) + 0.0085871 Phosphatidylethanolamine (14-methyl-hexadecanoyl, anteiso-C17) + 0.0085871 Phosphatidylethanolamine (15-methyl-hexadecanoyl, iso-C17) + 0.0085871 Phosphatidylglycerol (dioctadecanoyl, n-C18:0) + 0.0085871 Phosphatidylglycerol (14-methyl-hexadecanoyl, anteiso-C17) + 0.0085871 Phosphatidylglycerol (15-methyl-hexadecanoyl, iso-C17) + 0.17619 L-phenylalanine + 0.0079397 Protoheme + 0.16103 L-proline + Protein biosynthesis + 0.0079397 Putrescine + 0.0079397 Pyridoxal 5-phosphate + 0.0079397 Ubiquinone-8 + 0.0079397 Riboflavin + RNA transcription + 0.21675 L-serine + 0.0079397 Siroheme + 0.0079397 sulfate + 0.0079397 Spermidine + 0.0079397 5,6,7,8-Tetrahydrofolate + 0.0079397 Thiamine diphosphate + 0.18684 L-threonine + 0.054496 L-tryptophan + 0.11104 L-tyrosine + 0.0018061 Undecaprenyl diphosphate + 0.028225 UTP + 0.30772 L-valine + 0.0079397 Zinc -> 0.0072242 Peptidoglycan polymer (n-1 subunits) + 41.257 ADP + 0.0079397 apoprotein + Produced biomass + 0.0079397 Cobinamide + 0.0079397 5,6-Dimethylbenzimidazole + 45.354 H2O + 41.2491 phosphate + 0.18489 Diphosphate  (cytosol)

12. flavin reductase (NAD) (FLVRx), EC 1.5.1.36, 1.5.1.41
   H+ + NADH + Riboflavin -> NAD+ + Reduced riboflavin  (cytosol)
   Genes: EC2845350_RS03465

13. frdo (FRDO), EC 1.18.1.2
   Reduced ferredoxin + NADP+ -> Oxidized ferredoxin + H+ + NADPH  (cytosol)
   Genes: WP_001400464.1 or EC2845350_RS22770 or WP_000796332.1

14. hydrogen:ferredoxin oxidoreductase (HYD4), EC 1.12.7.2
   Reduced ferredoxin -> Oxidized ferredoxin + Hydrogen  (cytosol)

15. hydrogenase (ubiquinone-8: 2 protons), periplasmatic (HYD1pp)
   Hydrogen [cytosol] + 2 H+ [cytosol] + Ubiquinone-8 [cytosol] -> 2 H+ [periplasm] + Ubiquinol-8 [cytosol]

16. Hydrogenase (menaquinone8: 2 protons), periplasmatic (HYD2pp)
   Hydrogen [cytosol] + 2 H+ [cytosol] + Menaquinone 8 [cytosol] -> 2 H+ [periplasm] + Menaquinol 8 [cytosol]

17. Cytochrome oxidase, proton pump (Menaquinol), periplasmatic (CYOmqpp)
   4 H+ [cytosol] + Menaquinol 8 [cytosol] + 0.5 O2 [cytosol] -> H2O [cytosol] + 4 H+ [periplasm] + Menaquinone 8 [cytosol]

18. NADH dehydrogenase (menaquinone-8 & 0 protons) (NADH10), EC 1.6.5.3
   H+ + Menaquinone 8 + NADH -> Menaquinol 8 + NAD+  (cytosol)
   Genes: WP_000211045.1 or EC2845350_RS07290

19. cytochrome oxidase bd (menaquinol-8: 2 protons), periplasmatic (CYTBD2pp)
   2 H+ [cytosol] + Menaquinol 8 [cytosol] + 0.5 O2 [cytosol] -> H2O [cytosol] + 2 H+ [periplasm] + Menaquinone 8 [cytosol]

20. Dimethyl sulfoxide reductase (Menaquinol 8) (DMSOR1), EC 1.8.5.3
   Dimethyl sulfoxide + Menaquinol 8 -> Dimethyl sulfide + H2O + Menaquinone 8  (cytosol)
   Genes: EC2845350_RS06100 and EC2845350_RS06110 and EC2845350_RS06105

21. Dimethyl sulfoxide reductase (Menaquinol), periplasmatic (DMSORmqpp)
   Dimethyl sulfoxide [periplasm] + Menaquinol 8 [cytosol] -> Dimethyl sulfide [periplasm] + H2O [periplasm] + Menaquinone 8 [cytosol]

22. Ammonia-forming cytochrome c nitrite reductase, periplasmic (Menaquinol), periplasmatic (NO2rPmqpp)
   2 H+ [periplasm] + 3 Menaquinol 8 [cytosol] + Nitrite [periplasm] -> 2 H2O [periplasm] + 3 Menaquinone 8 [cytosol] + Ammonium [periplasm]

23. Nitrate reductase (Menaquinol-8), periplasmatic (NO3R2pp)
   2 H+ [cytosol] + Menaquinol 8 [cytosol] + Nitrate [cytosol] -> H2O [cytosol] + 2 H+ [periplasm] + Menaquinone 8 [cytosol] + Nitrite [cytosol]

24. nitrite Reductase (NADH) (NTRIR2x), EC 1.7.1.15
   5 H+ + 3 NADH + Nitrite -> 2 H2O + 3 NAD+ + Ammonium  (cytosol)
   Genes: 1116124.3.3878_49.peg

25. Nitrite reductase (NADP) (NTRIR2y), EC 1.7.1.4
   5 H+ + 3 NADPH + Nitrite -> 2 H2O + 3 NADP+ + Ammonium  (cytosol)
   Genes: 1116124.3.3878_49.peg

26. Cytochrome c nitrite reductase (NTRIR5), EC 1.7.2.2
   6 Ferricytochrome c + 2 H2O + Ammonium <-> 6 Ferrocytochrome C + 8 H+ + Nitrite  (cytosol)
   Genes: EC2845350_RS23485

27. Respiratory nitrate reductase, periplasmic (Menaquinol), periplasmatic (NO3rPmqpp)
   Menaquinol 8 [cytosol] + Nitrate [periplasm] -> H2O [periplasm] + Menaquinone 8 [cytosol] + Nitrite [periplasm]

28. Ammonia-forming cytochrome c nitrite reductase, periplasmic (Ubiquinol), periplasmatic (NO2rPuqpp)
   2 H+ [periplasm] + Nitrite [periplasm] + 3 Ubiquinol-8 [cytosol] -> 2 H2O [periplasm] + Ammonium [periplasm] + 3 Ubiquinone-8 [cytosol]

29. Trimethylamine N-oxide reductase (menaquinol 8) (TMAOR1), EC 1.6.6.9
   H+ + Menaquinol 8 + Trimethylamine N-oxide -> H2O + Menaquinone 8 + trimethylamine  (cytosol)
   Genes: EC2845350_RS06100 and EC2845350_RS06105 and EC2845350_RS06110

30. Trimethylamine N-oxide reductase menaquinol 8 (extracellular) irreversible, periplasmatic (TMAOR1epp)
   H+ [periplasm] + Menaquinol 8 [cytosol] + Trimethylamine N-oxide [periplasm] -> H2O [periplasm] + Menaquinone 8 [cytosol] + trimethylamine [periplasm]

31. Trimethylamine N-oxide reductase demethylmenaquinol 8 (extracellular), periplasmatic (TMAOR2epp)
   2-Demethylmenaquinol 8 [cytosol] + H+ [periplasm] + Trimethylamine N-oxide [periplasm] <-> 2-Demethylmenaquinone 8 [cytosol] + H2O [periplasm] + trimethylamine [periplasm]

32. Hydrogenase (Demethylmenaquinone-8: 2 protons) (HYD3), EC 1.12.99.6
   2-Demethylmenaquinone 8 + Hydrogen -> 2-Demethylmenaquinol 8  (cytosol)
   Genes: (EC2845350_RS06540 or EC2845350_RS18045) and (EC2845350_RS06535 or EC2845350_RS18060)

33. Dimethyl sulfoxide reductase (Demethylmenaquinol 8) (DMSOR2), EC 1.8.5.3
   2-Demethylmenaquinol 8 + Dimethyl sulfoxide -> 2-Demethylmenaquinone 8 + Dimethyl sulfide + H2O  (cytosol)
   Genes: EC2845350_RS06100 and EC2845350_RS06110 and EC2845350_RS06105

34. NADH dehydrogenase (demethylmenaquinone-8 & 0 protons) (NADH9), EC 1.6.5.3
   2-Demethylmenaquinone 8 + H+ + NADH -> 2-Demethylmenaquinol 8 + NAD+  (cytosol)
   Genes: WP_000211045.1 or EC2845350_RS07290

35. Dimethyl sulfoxide reductase (2-demethylmenaquinone), periplasmatic (DMSORdmqpp)
   2-Demethylmenaquinol 8 [cytosol] + Dimethyl sulfoxide [periplasm] -> 2-Demethylmenaquinone 8 [cytosol] + Dimethyl sulfide [periplasm] + H2O [periplasm]

36. Trimethylamine N-oxide reductase (demethylmenaquinol 8) (TMAOR2), EC 1.6.6.9
   2-Demethylmenaquinol 8 + H+ + Trimethylamine N-oxide -> 2-Demethylmenaquinone 8 + H2O + trimethylamine  (cytosol)
   Genes: EC2845350_RS06110 and EC2845350_RS06105 and EC2845350_RS06100

37. NADH dehydrogenase (ubiquinone-8 ) (NADH5), EC 1.6.5.3
   H+ + NADH + Ubiquinone-8 -> NAD+ + Ubiquinol-8  (cytosol)
   Genes: EC2845350_RS07290 or WP_000211045.1

38. NADH dehydrogenase (ubiquinone-8 & 3.5 protons), periplasmatic (NADH6pp)
   4.5 H+ [cytosol] + NADH [cytosol] + Ubiquinone-8 [cytosol] -> 3.5 H+ [periplasm] + NAD+ [cytosol] + Ubiquinol-8 [cytosol]

39. Nitrate reductase (Ubiquinol-8), periplasmatic (NO3R1pp)
   2 H+ [cytosol] + Nitrate [cytosol] + Ubiquinol-8 [cytosol] -> H2O [cytosol] + 2 H+ [periplasm] + Nitrite [cytosol] + Ubiquinone-8 [cytosol]

40. Respiratory nitrate reductase, periplasmic (Ubiquinol), periplasmatic (NO3rPuqpp)
   Nitrate [periplasm] + Ubiquinol-8 [cytosol] -> H2O [periplasm] + Nitrite [periplasm] + Ubiquinone-8 [cytosol]

41. sn-glycerol 3-phosphate:quinone oxidoreductase (SNG3PQOR)
   Glycerol 3-phosphate + Chinone <-> Dihydroxyacetone phosphate + Hydroquinone  (cytosol)
   Genes: WP_024171370.1 or WP_001720703.1

Genes: EC2845350_RS06100, EC2845350_RS06110, EC2845350_RS06105, EC2845350_RS06340, WP_000056006.1, EC2845350_RS05660, EC2845350_RS03465, WP_001400464.1, EC2845350_RS22770, WP_000796332.1, EC2845350_RS06540, EC2845350_RS18045, EC2845350_RS06535, EC2845350_RS18060, WP_000211045.1, EC2845350_RS07290, 1116124.3.3878_49.peg, EC2845350_RS23485, WP_024171370.1, WP_001720703.1